Arthrobacter_sp__Leaf145_SEED_model (roschlec/phdproject): Ether lipid metabolism
Organism: Arthrobacter sp. Leaf145
3 reactions and 2 genes.
The model file names no subsystems; reactions are grouped by the subsystem or pathway that their identifiers have in BiGG, VMH, KEGG or MetaCyc, so a group may be only a fragment of its pathway.

1. Plasmenylethanolamine ethanolamine phosphohydrolase, EC 3.1.4.3
   H2O + Plasmenylethanolamine <=> Phosphoethanolamine + 1-Alkenyl-2-acylglycerol  (cytosol_0)
   Genes: fig|1736274.4.peg.314

2. rxn07261, EC 2.7.8.1
   CMP + 2 H+ + Plasmenylethanolamine <=> CDPethanolamine + 1-Alkenyl-2-acylglycerol  (cytosol_0)
   Genes: fig|1736274.4.peg.4101

3. CDPethanolamine 1 alkyl 2 acylglycerol ethanolaminephosphotransferase, EC 2.7.8.1
   CDPethanolamine + 1-Alkyl-2-acylglycerol <=> CMP + 2 H+ + 1-Alkyl-2-acylglycerophosphoethanolamine  (cytosol_0)
   Genes: fig|1736274.4.peg.4101

Genes: fig|1736274.4.peg.314, fig|1736274.4.peg.4101